One subsystem of PC9.15_draft (dr-richard-barker/Myco_tissue_RNAseq), a genome-scale metabolic model of an organism or community that the file does not name: 3 reactions and 5 genes.
The model file names no subsystems; reactions are grouped by the subsystem or pathway that their identifiers have in BiGG, VMH, KEGG or MetaCyc, so a group may be only a fragment of its pathway.

1. Dolichyl-diphosphate phosphohydrolase, EC 3.6.1.43
   Dolichyl diphosphate + H2O => Dolichyl phosphate + Phosphate + 2 H+  (cytosol)
   Genes: KAJ8695307.1 or KAJ8700165.1

2. UDP-N-acetyl-D-glucosamine:dolichyl-phosphate N-acetyl-D-glucosamine phosphotransferase, EC 2.7.8.15
   UDP-N-acetylglucosamine + Dolichyl phosphate => N-Acetyl-D-glucosaminyldiphosphodolichol + UMP  (cytosol)
   Genes: KAJ8691248.1 or KAJ8691249.1

3. CTP:dolichol O-phosphotransferase, EC 2.7.1.108
   Dolichol + CTP => H+ + CDP + Dolichyl phosphate  (cytosol)
   Genes: KAJ8692830.1

Genes: KAJ8695307.1, KAJ8700165.1, KAJ8691248.1, KAJ8691249.1, KAJ8692830.1

Subsystem: N-Glycan biosynthesis